One subsystem of 380_genome (pavan-kumar-s/community_modelling), a genome-scale metabolic model of an organism or community that the file does not name: 20 reactions and 6 genes.

- NAD + Ethanol <=> H+ + NADH + Acetaldehyde in the cytosol. Ethanol:NAD+ oxidoreductase (EC 1.1.1.1), encoded by NODE_16_11568_10426 or NODE_3_194775_195821 or NODE_5_193755_192700 or NODE_6_270223_272793.
- NAD + Glycerol <=> H+ + NADH + D-Glyceraldehyde in the cytosol. Glycerol:NAD+ oxidoreductase (EC 1.1.1.21, 1.1.1.139), encoded by NODE_16_11568_10426 or NODE_21_24611_25450 or NODE_3_194775_195821 or NODE_5_193755_192700 or NODE_6_270223_272793.
- 2-Oxoglutarate + L-Leucine <=> L-Glutamate + 4MOP in the cytosol. L-Leucine:2-oxoglutarate aminotransferase (EC 2.6.1.6, 2.6.1.42), encoded by NODE_3_55424_56425.
- 2-Oxoglutarate + L-Valine <=> L-Glutamate + 3-Methyl-2-oxobutanoate in the cytosol. L-Valine:2-oxoglutarate aminotransferase (EC 2.6.1.6, 2.6.1.42), encoded by NODE_3_55424_56425.
- 2-Oxoglutarate + L-Isoleucine <=> L-Glutamate + 3MOP in the cytosol. L-Isoleucine:2-oxoglutarate aminotransferase (EC 2.6.1.6, 2.6.1.42), encoded by NODE_3_55424_56425.
- NAD + Retinol <=> H+ + NADH + Retinal in the cytosol. Retinol:NAD+ oxidoreductase (EC 1.1.1.1), encoded by NODE_16_11568_10426 or NODE_3_194775_195821 or NODE_5_193755_192700 or NODE_6_270223_272793.
- H+ + NADH + Propanal <=> NAD + Optal in the cytosol. Propane-1,3-diol:NAD+ 1-oxidoreductase (EC 1.1.1.1), encoded by NODE_16_11568_10426 or NODE_3_194775_195821 or NODE_5_193755_192700 or NODE_6_270223_272793.
- NAD + 2-phenylethanol <=> H+ + NADH + alpha-Tolualdehyde in the cytosol. Phenylethylalcohol:NAD+ oxidoreductase (EC 1.1.1.1), encoded by NODE_16_11568_10426 or NODE_3_194775_195821 or NODE_5_193755_192700 or NODE_6_270223_272793.
- NAD + Tyrosol <=> H+ + NADH + 4-Hydroxyphenylacetaldehyde in the cytosol. 4-Hydroxyphenylethanol:NAD+ oxidoreductase (EC 1.1.1.1), encoded by NODE_16_11568_10426 or NODE_3_194775_195821 or NODE_5_193755_192700 or NODE_6_270223_272793.
- NAD + 5beta-Cholestane-3alpha,7alpha,26-triol <=> H+ + NADH + 3alpha,7alpha-Dihydroxy-5beta-cholestan-26-al in the cytosol. rxn03282 (EC 1.1.1.1), encoded by NODE_16_11568_10426 or NODE_3_194775_195821 or NODE_5_193755_192700 or NODE_6_270223_272793.
- NAD + 3,4-Dihydroxyphenylethyleneglycol <=> H+ + NADH + 3,4-Dihydroxymandelaldehyde in the cytosol. 3,4-Dihydroxyphenylethyleneglycol:NAD+ oxidoreductase (EC 1.1.1.1), encoded by NODE_16_11568_10426 or NODE_3_194775_195821 or NODE_5_193755_192700 or NODE_6_270223_272793.
- NAD + Isoamyl alcohol <=> H+ + NADH + 3-Methylbutanal in the cytosol. 3-Methylbutanol:NAD(P) oxidoreductase (EC 1.1.1.1), encoded by NODE_16_11568_10426 or NODE_3_194775_195821 or NODE_5_193755_192700 or NODE_6_270223_272793.
- NAD + 1-Naphthalenemethanol <=> H+ + NADH + 1-Naphthaldehyde in the cytosol. 1-hydroxymethylnaphthalene:NAD+ oxidoreductase (EC 1.1.1.1), encoded by NODE_16_11568_10426 or NODE_3_194775_195821 or NODE_5_193755_192700 or NODE_6_270223_272793.
- NAD + (2-Naphthyl)methanol <=> H+ + NADH + 2-Naphthaldehyde in the cytosol. (2-naphthyl)methanol:NAD+ oxidoreductase (EC 1.1.1.1), encoded by NODE_16_11568_10426 or NODE_3_194775_195821 or NODE_5_193755_192700 or NODE_6_270223_272793.
- H+ + NADH + Chloral hydrate => H2O + NAD + Trichloroethanol in the cytosol. Trichloroethanol:NAD+ oxidoreductase (EC 1.1.1.1), encoded by NODE_16_11568_10426 or NODE_3_194775_195821 or NODE_5_193755_192700 or NODE_6_270223_272793.
- H+ + NADH + Aldophosphamide <=> NAD + Alcophosphamide in the cytosol. alcophosphamide:NAD+ oxidoreductase (EC 1.1.1.1), encoded by NODE_16_11568_10426 or NODE_3_194775_195821 or NODE_5_193755_192700 or NODE_6_270223_272793.
- NAD + 2-Phenyl-1,3-propanediol monocarbamate <=> H+ + NADH + 3-Carbamoyl-2-phenylpropionaldehyde in the cytosol. 2-phenyl-1,3-propanediol monocarbamate:NAD+ oxidoreductase (EC 1.1.1.1), encoded by NODE_16_11568_10426 or NODE_3_194775_195821 or NODE_5_193755_192700 or NODE_6_270223_272793.
- NAD + 4-Hydroxy-5-phenyltetrahydro-1,3-oxazin-2-one <=> H+ + NADH + 5-Phenyl-1,3-oxazinane-2,4-dione in the cytosol. 4-hydroxy-5-phenyltetrahydro-1,3-oxazin-2-one:NAD+ oxidoreductase (EC 1.1.1.1), encoded by NODE_16_11568_10426 or NODE_3_194775_195821 or NODE_5_193755_192700 or NODE_6_270223_272793.
- NAD + trans-3-Chloro-2-propene-1-ol <=> H+ + NADH + 3-Chloroallyl aldehyde in the cytosol. trans-3-Chloro-2-propene-1-ol:NAD+ oxidoreductase (EC 1.1.1.1), encoded by NODE_16_11568_10426 or NODE_3_194775_195821 or NODE_5_193755_192700 or NODE_6_270223_272793.
- NAD + cis-3-Chloro-2-propene-1-ol <=> H+ + NADH + cis-3-Chloroallyl aldehyde in the cytosol. cis-3-Chloro-2-propene-1-ol:NAD+ oxidoreductase (EC 1.1.1.1), encoded by NODE_16_11568_10426 or NODE_3_194775_195821 or NODE_5_193755_192700 or NODE_6_270223_272793.

Genes: NODE_16_11568_10426, NODE_3_194775_195821, NODE_5_193755_192700, NODE_6_270223_272793, NODE_21_24611_25450, NODE_3_55424_56425

Subsystem: L-isoleucine degradation II